Cofactor and Prosthetic Group Metabolism in an organism or community that the file does not name
Subsystem of lane821s003036_shovill (franciscozorrilla/soil_auxo), a genome-scale metabolic model of an organism or community that the file does not name. It holds 5 reactions and 4 genes.
The model file names no subsystems; reactions are grouped by the subsystem or pathway that their identifiers have in BiGG, VMH, KEGG or MetaCyc, so a group may be only a fragment of its pathway.

- ATP + Dephospho-CoA → ADP + Coenzyme A + H+ in the cytosol. Dephospho-CoA kinase, no gene assigned.
- ATP + GTP → AMP + Guanosine 3'-diphosphate 5'-triphosphate + H+ in the cytosol. ATP:GTP 3'-diphosphotransferase (EC 2.7.6.5), no gene assigned.
- 4-Methyl-5-(2-hydroxyethyl)-thiazole + ATP → 4-Methyl-5-(2-phosphoethyl)-thiazole + ADP + H+ in the cytosol. Hydroxyethylthiazole kinase, no gene assigned.
- ATP + Riboflavin C17H20N4O6 → ADP + FMN C17H19N4O9P + H+ in the cytosol. Riboflavin kinase, no gene assigned.
- Hydrogen peroxide + Reduced thioredoxin → 2 H2O + Oxidized thioredoxin in the cytosol. Hydrogen peroxide reductase (thioredoxin) (EC 1.11.1.15, 1.11.1.16), encoded by contig00001_567 or (contig00001_255 and contig00002_501) or (contig00001_255 and contig00004_383).